Nitrogen metabolism in Bradyrhizobium japonicum
Subsystem of Bradyrhizobium japonicum (jmcamza/biotech-strains-gems), a genome-scale metabolic model of Bradyrhizobium japonicum. It holds 14 reactions and 22 genes.
The model file names no subsystems; reactions are grouped by the subsystem or pathway that their identifiers have in BiGG, VMH, KEGG or MetaCyc, so a group may be only a fragment of its pathway.

1. Allantoinase, EC 3.5.2.5
   Allantoin + H2O => Allantoate + H+  (cytosol)
   Genes: WP_014491204.1 or WP_014492234.1 or WP_014493673.1 or WP_014496518.1

2. Cyanate aminohydrolase, EC 4.2.1.104
   Cyanate + 3 H+ + Bicarbonate => 2 CO2 + Ammonium  (cytosol)
   Genes: cynS

3. GLYCL 2, EC 2.1.2.10
   CO2 + 5,10-Methylenetetrahydrofolate + NADH + Ammonium => Glycine + NAD+ + 5,6,7,8-Tetrahydrofolate  (cytosol)
   Genes: WP_014494110.1

4. Carboxylic acid dissociation
   CO2 + H2O <=> Carbonic acid  (cytosol)
   Genes: WP_014490667.1 or WP_028169461.1

5. Nitrous oxide reductase (nadh), EC 1.7.99.6
   H+ + Nitrous oxide + NADH => H2O + NAD+ + Nitrogen  (cytosol)

6. Nitrogenase
   16 ATP + 16 H2O + 4 Ferredoxin (reduced form 4:2) + Nitrogen => 16 ADP + 6 H+ + H2 + 2 Ammonium + 16 Phosphate + 4 Ferredoxin (oxidized form 4:2)  (cytosol)
   Genes: nifD and nifK and WP_011084554.1 and nifX and fdxB and nifH and WP_041960893.1

7. Nitrate reductase (Ubiquinol-8)
   Ubiquinol-8 [cytosol] + Nitrate [periplasm] => Ubiquinone-8 [cytosol] + H2O [periplasm] + Nitrite [periplasm]
   Genes: WP_014492508.1 and WP_014492510.1 and QIH94_RS07745

8. Nitrate reductase (Menaquinol-8) (periplasm), EC 1.7.99.4
   Menaquinol 8 [cytosol] + Nitrate [periplasm] => Menaquinone 8 [cytosol] + H2O [periplasm] + Nitrite [periplasm]
   Genes: WP_014492508.1 and WP_014492510.1 and QIH94_RS07745

9. Nitric oxide dioxygenase, EC 1.14.12.17
   NADH + 2 Nitric oxide + 2 O2 => H+ + NAD+ + 2 Nitrate  (cytosol)
   Genes: WP_014496177.1

10. Ferredoxin-nitrate reductase, EC 1.7.7.2
   2 H+ + Nitrate + 2 Reduced ferredoxin => H2O + Nitrite + 2 Oxidized ferredoxin  (cytosol)
   Genes: WP_014497009.1

11. Ferredoxin-Nitrite Reductase, EC 1.7.7.1
   8 H+ + Nitrite + 6 Reduced ferredoxin => 2 H2O + Ammonium + 6 Oxidized ferredoxin  (cytosol)
   Genes: WP_014495194.1

12. Nitric oxide dioxygenase, EC 1.14.12.17
   NADPH + 2 Nitric oxide + 2 O2 => H+ + NADP+ + 2 Nitrate  (cytosol)
   Genes: WP_014496177.1

13. Nitric Oxide reductase (cytochrome b) periplasmic
   Menaquinol 8 [cytosol] + 2 Nitric oxide [periplasm] => Menaquinone 8 [cytosol] + H2O [periplasm] + Nitrous oxide [periplasm]
   Genes: WP_014490482.1

14. Ureidoglycolate hydrolase, EC 3.5.3.19
   2 H+ + H2O + (-)-Ureidoglycolate => CO2 + Glyoxylate + 2 Ammonium  (cytosol)

Genes: WP_014491204.1, WP_014492234.1, WP_014493673.1, WP_014496518.1, cynS, WP_014494110.1, WP_014490667.1, WP_028169461.1, WP_014497009.1, nifD, nifK, WP_011084554.1, nifX, fdxB, nifH, WP_041960893.1, WP_014492508.1, WP_014492510.1, QIH94_RS07745, WP_014496177.1, WP_014495194.1, WP_014490482.1